AGORA2 Escherichia coli C639 08: Fatty acid oxidation
Organism: Escherichia coli C639 08
21 reactions and 23 genes.

1. acetyl-CoA C-acyltransferase (butanoyl-CoA) (r), EC 2.3.1.16
   Acetyl-CoA + Butanoyl-CoA <=> 3-Oxohexanoyl-CoA + CoA  (cytosol)
   Genes: (WP_000531980.1 or ECC63908_RS06375 or WP_000438747.1 or ECC63908_RS06990 or ECC63908_RS07570) or (WP_000656011.1 or ECC63908_RS11375 or ECC63908_RS06375 or WP_000786542.1 or ECC63908_RS06990 or ECC63908_RS07570)

2. acetyl-CoA C-acyltransferase (hexanoyl-CoA) (r), EC 2.3.1.16
   Acetyl-CoA + Hexanoyl-CoA (n-C6:0CoA) <=> 3-Oxooctanoyl-CoA + CoA  (cytosol)
   Genes: ECC63908_RS07570 or ECC63908_RS06990 or WP_000438747.1 or ECC63908_RS06375 or WP_000531980.1

3. acetyl-CoA C-acyltransferase (octanoyl-CoA) (r), EC 2.3.1.16
   Acetyl-CoA + Octanoyl-CoA (n-C8:0CoA) <=> 3-Oxodecanoyl-CoA + CoA  (cytosol)
   Genes: ECC63908_RS06990 or ECC63908_RS07570 or ECC63908_RS06375 or WP_000531980.1 or WP_000438747.1

4. acetyl-CoA C-acyltransferase (decanoyl-CoA) (r), EC 2.3.1.16
   Acetyl-CoA + Decanoyl-CoA (n-C10:0CoA) <=> 3-Oxododecanoyl-CoA + CoA  (cytosol)
   Genes: WP_000438747.1 or ECC63908_RS06375 or WP_000531980.1 or ECC63908_RS07570 or ECC63908_RS06990

5. acetyl-CoA C-acyltransferase (dodecanoyl-CoA) (r), EC 2.3.1.16
   Acetyl-CoA + Dodecanoyl-CoA (n-C12:0CoA) <=> 3-Oxotetradecanoyl-CoA + CoA  (cytosol)
   Genes: ECC63908_RS06990 or ECC63908_RS07570 or WP_000531980.1 or ECC63908_RS06375 or WP_000438747.1

6. acetyl-CoA C-acyltransferase (tetradecanoyl-CoA) (r), EC 2.3.1.16
   Acetyl-CoA + Tetradecanoyl-CoA (n-C14:0CoA) <=> 3-oxopalmitoyl-CoA(4-) + CoA  (cytosol)
   Genes: WP_000438747.1 or WP_000531980.1 or ECC63908_RS06375 or ECC63908_RS07570 or ECC63908_RS06990

7. O-Acylcarnitine acylhydrolase
   H2O + O-Acylcarnitine <=> R total + L-Carnitine + H+  (cytosol)
   Genes: ECC63908_RS21965 or WP_000815417.1

8. crotonobetainyl-CoA: carnitine CoA transferase, EC 2.8.3.21
   L-Carnitine + crotonobetainyl-CoA <=> L-Carnitinyl-CoA + crotonobetaine  (cytosol)
   Genes: ECC63908_RS01300

9. Butyrobetainyl-CoA conversion to crotonobetainyl-CoA
   gamma-butyrobetainyl-CoA + NAD+ <=> crotonobetainyl-CoA + H+ + NADH  (cytosol)

10. Acylcoa Hydrolase, Cis, Cis-11, 14-Eicosadienoyl Coenzyme A
   cis,cis-11,14-eicosadienoyl-CoA + H2O => CoA + Cis,Cis-11,14-Eicosadienoic Acid + H+  (cytosol)
   Genes: ECC63908_RS10055 or ECC63908_RS07955 or WP_000419072.1

11. (13Z,16Z)-Docosadi-13,16-enoyl-CoA hydrolase
   (13Z,16Z)-Docosadi-13,16-enoyl-CoA + H2O <=> CoA + 13,16-Docosadienoic acid + 2 H+  (cytosol)
   Genes: WP_000419072.1 or ECC63908_RS07955 or ECC63908_RS10055

12. fatty-acyl-ACP hydrolase, EC 3.1.2.21
   H2O + Octanoyl-ACP (n-C8:0ACP) => acyl carrier protein + H+ + octanoate (n-C8:0)  (cytosol)
   Genes: ECC63908_RS10055 or WP_000419072.1 or ECC63908_RS07955

13. Acetyl Coenzyme A Acp Transacylase, EC 2.3.1.38
   acyl carrier protein + Acetyl-CoA <=> Acetyl-ACP + CoA  (cytosol)
   Genes: ECC63908_RS09595 and ECC63908_RS09575

14. fatty-acyl-ACP hydrolase
   Decanoyl-ACP (n-C10:0ACP) + H2O <=> acyl carrier protein + caprate + H+  (cytosol)
   Genes: ECC63908_RS10055 or WP_000419072.1 or ECC63908_RS07955

15. Malonyl Coenzyme A-Acp Transacylase, EC 2.3.1.85
   acyl carrier protein + Malonyl-CoA <=> CoA + Malonyl-[acyl-carrier protein]  (cytosol)
   Genes: ECC63908_RS09590

16. (3S)-3-Hydroxyacyl-CoA:NAD+ oxidoreductase
   (S)-3-Hydroxyacyl-CoA + NAD+ <=> 3-Oxoacyl-CoA + H+ + NADH  (cytosol)
   Genes: ECC63908_RS06380 or ECC63908_RS06995

17. Palmitoyl Coenzyme A Hydrolase, EC 3.1.2.2
   clupanodonyl CoA + H2O => clupanodonic acid + CoA + H+  (cytosol)
   Genes: ECC63908_RS10055 or WP_000419072.1 or ECC63908_RS07955

18. Palmitoyl Coenzyme A Hydrolase, EC 3.1.2.2
   11Z,14Z,17Z-Eicosatrienoyl Coenzyme A + H2O => 11,14,17-Eicosatrienoic acid + CoA + H+  (cytosol)
   Genes: ECC63908_RS10055 or WP_000419072.1 or ECC63908_RS07955

19. Palmitoyl Coenzyme A Hydrolase, EC 3.1.2.2
   adrenyl coenzyme A + H2O => adrenic acid + CoA + H+  (cytosol)
   Genes: ECC63908_RS10055 or ECC63908_RS07955 or WP_000419072.1

20. Palmitoyl-CoA:retinol O-acyltransferase
   O2 + Palmitoyl-CoA (n-C16:0CoA) + All-trans-Retinol => Retinyl Palmitate + CoA + H2O  (cytosol)
   Genes: WP_000583000.1 or WP_000086709.1 or ECC63908_RS07210

21. (5-Glutamyl)-Peptide:Amino-Acid 5-Glutamyltransferase Arachidonic Acid Metabolism, EC 3.4.19.14
   H2O + leukotriene C4(2-) <=> L-glutamate + Leukotriene D4  (cytosol)
   Genes: WP_000513801.1

Genes: WP_000531980.1, ECC63908_RS06375, WP_000438747.1, ECC63908_RS06990, ECC63908_RS07570, WP_000656011.1, ECC63908_RS11375, WP_000786542.1, ECC63908_RS21965, WP_000815417.1, ECC63908_RS09595, ECC63908_RS09575, ECC63908_RS10055, ECC63908_RS07955, WP_000419072.1, ECC63908_RS01300, ECC63908_RS06380, ECC63908_RS06995, ECC63908_RS09590, WP_000583000.1, WP_000086709.1, ECC63908_RS07210, WP_000513801.1